A KEGG organism pathway
Organism: Erwinia sp. E602 (Prokaryotes > Bacteria > Enterobacteria > Erwinia) (part 2 of 2)
Derived from the reference map by orthology, which does not show that the pathway is active here.

Reaction sequence 12:
Step 2: D-4'-Phosphopantothenate => (R)-4'-Phosphopantothenoyl-L-cysteine. CTP + D-4'-Phosphopantothenate + L-Cysteine <=> CMP + Diphosphate + (R)-4'-Phosphopantothenoyl-L-cysteine (R04231, EC 6.3.2.5). Catalysed by phosphopantothenoylcysteine decarboxylase / phosphopantothenate---cysteine ligase: coaBC (GKQ23_23090).
Step 3: (R)-4'-Phosphopantothenoyl-L-cysteine => Pantetheine 4'-phosphate. (R)-4'-Phosphopantothenoyl-L-cysteine <=> Pantetheine 4'-phosphate + CO2 (R03269, EC 4.1.1.36). Catalysed by phosphopantothenoylcysteine decarboxylase / phosphopantothenate---cysteine ligase: coaBC.
Step 4: Pantetheine 4'-phosphate => Dephospho-CoA. ATP + Pantetheine 4'-phosphate <=> Diphosphate + Dephospho-CoA (R03035, EC 2.7.7.3). Catalysed by pantetheine-phosphate adenylyltransferase: coaD (GKQ23_23065).
Step 5: Dephospho-CoA => CoA. ATP + Dephospho-CoA <=> ADP + CoA (R00130, EC 2.7.1.24). Catalysed by dephospho-CoA kinase: coaE (GKQ23_19850).

Reaction sequence 13:
Step 1: Pimeloyl-[acyl-carrier protein] => 8-Amino-7-oxononanoate. Pimeloyl-[acyl-carrier protein] + L-Alanine <=> 8-Amino-7-oxononanoate + Acyl-carrier protein + CO2 (R10124, EC 2.3.1.47). Catalysed by 8-amino-7-oxononanoate synthase: GKQ23_06600, bioF (GKQ23_17090).
Step 2: New starting compound: Pimeloyl-CoA => 8-Amino-7-oxononanoate. Pimeloyl-CoA + L-Alanine <=> 8-Amino-7-oxononanoate + CoA + CO2 (R03210, EC 2.3.1.47). Catalysed by 8-amino-7-oxononanoate synthase: GKQ23_06600, bioF.
Step 3: 8-Amino-7-oxononanoate => 7,8-Diaminononanoate. S-Adenosyl-L-methionine + 8-Amino-7-oxononanoate <=> S-Adenosyl-4-methylthio-2-oxobutanoate + 7,8-Diaminononanoate (R03231, EC 2.6.1.62). Catalysed by adenosylmethionine---8-amino-7-oxononanoate aminotransferase: bioA (GKQ23_17100).
Step 4: 7,8-Diaminononanoate => Dethiobiotin. ATP + 7,8-Diaminononanoate + CO2 <=> ADP + Orthophosphate + Dethiobiotin (R03182, EC 6.3.3.3). Catalysed by dethiobiotin synthetase: bioD (GKQ23_11625), bioD (GKQ23_17080).
Step 5: Dethiobiotin => Biotin. Dethiobiotin + Sulfur donor + 2 S-Adenosyl-L-methionine + 2 e- + 2 H+ <=> Biotin + 2 L-Methionine + 2 5'-Deoxyadenosine (R01078, EC 2.8.1.6). Catalysed by biotin synthase: bioB (GKQ23_17095).

Reaction sequence 14:
Step 1: GTP => (8S)-3',8-Cyclo-7,8-dihydroguanosine 5'-triphosphate. GTP + S-Adenosyl-L-methionine + Reduced acceptor <=> (8S)-3',8-Cyclo-7,8-dihydroguanosine 5'-triphosphate + 5'-Deoxyadenosine + L-Methionine + Acceptor (R09394, EC 4.1.99.22). Catalysed by GTP 3',8-cyclase: moaA (GKQ23_17060).
Step 2: (8S)-3',8-Cyclo-7,8-dihydroguanosine 5'-triphosphate => Precursor Z. (8S)-3',8-Cyclo-7,8-dihydroguanosine 5'-triphosphate + H2O <=> Precursor Z + Diphosphate (R11372, EC 4.6.1.17). Catalysed by cyclic pyranopterin monophosphate synthase: moaC (GKQ23_17050).
Step 3: Precursor Z => Molybdopterin. Precursor Z + 2 Thiocarboxy-[sulfur-carrier protein] <=> Molybdopterin + 2 Sulfur-carrier protein (R09395, EC 2.8.1.12). Catalysed by molybdopterin synthase catalytic subunit: moaE (GKQ23_17040).
Step 4: Molybdopterin => Adenylated molybdopterin. ATP + Molybdopterin <=> Diphosphate + Adenylated molybdopterin (R09726, EC 2.7.7.75). Catalysed by molybdopterin adenylyltransferase: moaB (GKQ23_17055); molybdopterin adenylyltransferase: GKQ23_20245.
Step 5: Adenylated molybdopterin => Molybdoenzyme molybdenum cofactor. Adenylated molybdopterin + Molybdate <=> Molybdoenzyme molybdenum cofactor + AMP + H2O (R09735, EC 2.10.1.1). Catalysed by molybdopterin molybdotransferase: moeA (GKQ23_16555).

Reaction sequence 15:
Step 1: IMP => N6-(1,2-Dicarboxyethyl)-AMP. GTP + IMP + L-Aspartate <=> GDP + Orthophosphate + N6-(1,2-Dicarboxyethyl)-AMP (R01135, EC 6.3.4.4). Catalysed by adenylosuccinate synthase: GKQ23_21120.
Step 2: N6-(1,2-Dicarboxyethyl)-AMP => AMP. N6-(1,2-Dicarboxyethyl)-AMP <=> Fumarate + AMP (R01083, EC 4.3.2.2). Catalysed by adenylosuccinate lyase: purB (GKQ23_09885).
Step 3: AMP => ADP. ATP + AMP <=> 2 ADP (R00127, EC 2.7.4.3). Catalysed by adenylate kinase: GKQ23_18380.
Step 4: ADP => ATP. ATP + NDP <=> ADP + Nucleoside triphosphate (R00331, EC 2.7.4.6). Catalysed by nucleoside-diphosphate kinase: GKQ23_07000.

Reaction sequence 16:
Step 1: Octanoyl-[acp] => [Lipoyl-carrier protein E2]-N6-octanoyl-L-lysine. Octanoyl-[acp] + Lipoyl-carrier protein E2 <=> [Lipoyl-carrier protein E2]-N6-octanoyl-L-lysine + Acyl-carrier protein (R12427, EC 2.3.1.181). Catalysed by lipoyl(octanoyl) transferase: lipB (GKQ23_17630).
Step 2: [Lipoyl-carrier protein E2]-N6-octanoyl-L-lysine => Enzyme N6-(dihydrolipoyl)lysine. [Lipoyl-carrier protein E2]-N6-octanoyl-L-lysine + [Fe-S] cluster scaffold protein carrying a [4Fe-4S]2+ cluster + 2 S-Adenosyl-L-methionine + 2 Reduced [2Fe-2S] ferredoxin + 8 H+ <=> Enzyme N6-(dihydrolipoyl)lysine + [Fe-S] cluster scaffold protein + 2 Hydrogen sulfide + 4 Fe2+ + 2 L-Methionine + 2 5'-Deoxyadenosine + 2 Oxidized [2Fe-2S] ferredoxin (R12423, EC 2.8.1.8). Catalysed by lipoyl synthase: lipA (GKQ23_17635).
Step 3: From the substrate of step 1: Octanoyl-[acp] => [Glycine cleavage system H]-N6-octanoyl-L-lysine. Octanoyl-[acp] + Glycine cleavage system H <=> [Glycine cleavage system H]-N6-octanoyl-L-lysine + Acyl-carrier protein (R12428, EC 2.3.1.181). Catalysed by lipoyl(octanoyl) transferase: lipB.
Step 4: [Glycine cleavage system H]-N6-octanoyl-L-lysine => Dihydrolipoylprotein. [Glycine cleavage system H]-N6-octanoyl-L-lysine + [Fe-S] cluster scaffold protein carrying a [4Fe-4S]2+ cluster + 2 S-Adenosyl-L-methionine + 2 Reduced [2Fe-2S] ferredoxin + 8 H+ <=> Dihydrolipoylprotein + [Fe-S] cluster scaffold protein + 2 Hydrogen sulfide + 4 Fe2+ + 2 L-Methionine + 2 5'-Deoxyadenosine + 2 Oxidized [2Fe-2S] ferredoxin (R12424, EC 2.8.1.8). Catalysed by lipoyl synthase: lipA.

Reaction sequence 17:
Step 1: L-Glutamate => gamma-L-Glutamyl-L-cysteine. ATP + L-Glutamate + L-Cysteine <=> ADP + Orthophosphate + gamma-L-Glutamyl-L-cysteine (R00894, EC 6.3.2.2). Catalysed by glutamate---cysteine ligase: gshA (GKQ23_06200).
Step 2: gamma-L-Glutamyl-L-cysteine => Glutathione. ATP + gamma-L-Glutamyl-L-cysteine + Glycine <=> ADP + Orthophosphate + Glutathione (R00497, EC 6.3.2.3). Catalysed by glutathione synthase: gshB (GKQ23_05120).

Reaction sequence 18 (genes listed for only part of it):
Step 1: Malonyl-[acyl-carrier protein] => Malonyl-[acp] methyl ester. S-Adenosyl-L-methionine + Malonyl-[acyl-carrier protein] <=> S-Adenosyl-L-homocysteine + Malonyl-[acp] methyl ester (R09543, EC 2.1.1.197). Catalysed by malonyl-CoA O-methyltransferase: bioC (GKQ23_17085).
Step 2: Malonyl-[acp] methyl ester => 3-Ketoglutaryl-[acp] methyl ester. Malonyl-[acp] methyl ester + Malonyl-[acyl-carrier protein] <=> 3-Ketoglutaryl-[acp] methyl ester + CO2 + Acyl-carrier protein (R10115, EC 2.3.1.179, 2.3.1.41). Catalysed by 3-oxoacyl-[acyl-carrier-protein] synthase I: fabB (GKQ23_08005); 3-oxoacyl-[acyl-carrier-protein] synthase II: fabF (GKQ23_02755), fabF (GKQ23_15335).
Step 3: 3-Ketoglutaryl-[acp] methyl ester => 3-Hydroxyglutaryl-[acp] methyl ester. 3-Ketoglutaryl-[acp] methyl ester + NADPH + H+ <=> 3-Hydroxyglutaryl-[acp] methyl ester + NADP+ (R10116, EC 1.1.1.100). Catalysed by 3-oxoacyl-[acyl-carrier protein] reductase: GKQ23_07150, fabG (GKQ23_15345), GKQ23_18275.
Step 4: 3-Hydroxyglutaryl-[acp] methyl ester => Enoylglutaryl-[acp] methyl ester. 3-Hydroxyglutaryl-[acp] methyl ester <=> Enoylglutaryl-[acp] methyl ester + H2O (R10117, EC 4.2.1.59). Catalysed by 3-hydroxyacyl-[acyl-carrier-protein] dehydratase: fabZ (GKQ23_19370).
Step 5: Enoylglutaryl-[acp] methyl ester => Glutaryl-[acp] methyl ester. Reaction R10118. No gene is listed for this step.
Step 6: Glutaryl-[acp] methyl ester => 3-Ketopimeloyl-[acp] methyl ester. Glutaryl-[acp] methyl ester + Malonyl-[acyl-carrier protein] <=> 3-Ketopimeloyl-[acp] methyl ester + CO2 + Acyl-carrier protein (R10119, EC 2.3.1.179, 2.3.1.41). Catalysed by 3-oxoacyl-[acyl-carrier-protein] synthase I: fabB; 3-oxoacyl-[acyl-carrier-protein] synthase II: fabF.
Step 7: 3-Ketopimeloyl-[acp] methyl ester => 3-Hydroxypimeloyl-[acp] methyl ester. 3-Ketopimeloyl-[acp] methyl ester + NADPH + H+ <=> 3-Hydroxypimeloyl-[acp] methyl ester + NADP+ (R10120, EC 1.1.1.100). Catalysed by 3-oxoacyl-[acyl-carrier protein] reductase: GKQ23_07150, fabG, GKQ23_18275.
Step 8: 3-Hydroxypimeloyl-[acp] methyl ester => Enoylpimeloyl-[acp] methyl ester. 3-Hydroxypimeloyl-[acp] methyl ester <=> Enoylpimeloyl-[acp] methyl ester + H2O (R10121, EC 4.2.1.59). Catalysed by 3-hydroxyacyl-[acyl-carrier-protein] dehydratase: fabZ.
Step 9: Enoylpimeloyl-[acp] methyl ester => Pimeloyl-[acyl-carrier protein] methyl ester. Reaction R10122. No gene is listed for this step.
Step 10: Pimeloyl-[acyl-carrier protein] methyl ester => Pimeloyl-[acyl-carrier protein]. Pimeloyl-[acyl-carrier protein] methyl ester + H2O <=> Pimeloyl-[acyl-carrier protein] + Methanol (R09725, EC 3.1.1.85). Catalysed by pimeloyl-[acyl-carrier protein] methyl ester esterase: bioH (GKQ23_02770).

Reaction sequence 19 (genes listed for only part of it):
Step 1: Sulfur-carrier protein => Adenylyl-[sulfur-carrier protein]. Reaction R07459. No gene is listed for this step.
Step 2: Adenylyl-[sulfur-carrier protein] => Thiocarboxy-[sulfur-carrier protein]. [Enzyme]-S-sulfanylcysteine + Adenylyl-[sulfur-carrier protein] + Reduced acceptor <=> AMP + Thiocarboxy-[sulfur-carrier protein] + [Enzyme]-cysteine + Acceptor (R07461, EC 2.8.1.4). Catalysed by tRNA uracil 4-sulfurtransferase: thiI (GKQ23_18665).
Step 3: New starting compound: Glycine => Iminoglycine. Glycine + Oxygen <=> Iminoglycine + Hydrogen peroxide (R07463, EC 1.4.3.19). Catalysed by glycine oxidase: GKQ23_00630.
Step 4: 1-Deoxy-D-xylulose 5-phosphate + Iminoglycine + Thiocarboxy-[sulfur-carrier protein] => 2-[(2R,5Z)-2-Carboxy-4-methylthiazol-5(2H)-ylidene]ethyl phosphate. 1-Deoxy-D-xylulose 5-phosphate + Iminoglycine + Thiocarboxy-[sulfur-carrier protein] <=> 2-[(2R,5Z)-2-Carboxy-4-methylthiazol-5(2H)-ylidene]ethyl phosphate + Sulfur-carrier protein + 2 H2O (R10247, EC 2.8.1.10). Catalysed by thiazole synthase: GKQ23_00620.
Step 5: 2-[(2R,5Z)-2-Carboxy-4-methylthiazol-5(2H)-ylidene]ethyl phosphate => 2-(2-Carboxy-4-methylthiazol-5-yl)ethyl phosphate. Reaction R09977. No gene is listed for this step.
Step 6: New starting compound: Aminoimidazole ribotide => 4-Amino-2-methyl-5-(phosphooxymethyl)pyrimidine. Aminoimidazole ribotide + S-Adenosyl-L-methionine <=> 4-Amino-2-methyl-5-(phosphooxymethyl)pyrimidine + 5'-Deoxyadenosine + L-Methionine + Formate + CO (R03472, EC 4.1.99.17). Catalysed by phosphomethylpyrimidine synthase: thiC (GKQ23_22135).
Step 7: 4-Amino-2-methyl-5-(phosphooxymethyl)pyrimidine => 4-Amino-5-hydroxymethyl-2-methylpyrimidine diphosphate. ATP + 4-Amino-2-methyl-5-(phosphooxymethyl)pyrimidine <=> ADP + 4-Amino-5-hydroxymethyl-2-methylpyrimidine diphosphate (R04509, EC 2.7.4.7). Catalysed by hydroxymethylpyrimidine/phosphomethylpyrimidine kinase: thiD (GKQ23_08970).
Step 8: 4-Amino-5-hydroxymethyl-2-methylpyrimidine diphosphate + 2-(2-Carboxy-4-methylthiazol-5-yl)ethyl phosphate => Thiamin monophosphate. 4-Amino-5-hydroxymethyl-2-methylpyrimidine diphosphate + 2-(2-Carboxy-4-methylthiazol-5-yl)ethyl phosphate <=> Thiamin monophosphate + Diphosphate + CO2 (R10712, EC 2.5.1.3). Catalysed by thiamine-phosphate pyrophosphorylase: thiE (GKQ23_22140).
Step 9: Thiamin monophosphate => Thiamin diphosphate. ATP + Thiamin monophosphate <=> ADP + Thiamin diphosphate (R00617, EC 2.7.4.16). Catalysed by thiamine-monophosphate kinase: thiL (GKQ23_18695).

Reaction sequence 20 (genes listed for only part of it):
Step 1: Tetrahydrofolate => 5,10-Methylenetetrahydrofolate. 5,10-Methylenetetrahydrofolate + Glycine + H2O <=> Tetrahydrofolate + L-Serine (R00945, EC 2.1.2.1). Catalysed by glycine hydroxymethyltransferase: GKQ23_06910.
Step 2: 5,10-Methylenetetrahydrofolate <=> 5,10-Methenyltetrahydrofolate. 5,10-Methylenetetrahydrofolate + NADP+ <=> 5,10-Methenyltetrahydrofolate + NADPH (R01220, EC 1.5.1.5). Catalysed by methylenetetrahydrofolate dehydrogenase (NADP+) / methenyltetrahydrofolate cyclohydrolase: folD (GKQ23_18175).
Step 3: 5,10-Methenyltetrahydrofolate <=> 10-Formyltetrahydrofolate. 5,10-Methenyltetrahydrofolate + H2O <=> 10-Formyltetrahydrofolate + H+ (R01655, EC 3.5.4.9). Catalysed by methylenetetrahydrofolate dehydrogenase (NADP+) / methenyltetrahydrofolate cyclohydrolase: folD.
Step 4: 10-Formyltetrahydrofolate => Tetrahydrofolate. Reaction R00943. No gene is listed for this step.

Further reactions:
1,4-Dihydroxy-2-naphthoyl-CoA => 1,4-Dihydroxy-2-naphthoate. 1,4-Dihydroxy-2-naphthoyl-CoA + H2O <=> 1,4-Dihydroxy-2-naphthoate + CoA (R07262, EC 3.1.2.28). Catalysed by 1,4-dihydroxy-2-naphthoyl-CoA hydrolase: GKQ23_11175.
Demethylmenaquinol => Menaquinol. Demethylmenaquinol + S-Adenosyl-L-methionine <=> Menaquinol + S-Adenosyl-L-homocysteine (R09736, EC 2.1.1.163). Catalysed by demethylmenaquinone methyltransferase / 2-methoxy-6-polyprenyl-1,4-benzoquinol methylase: ubiE.
Cob(II)yrinate a,c diamide => Adenosyl cobyrinate a,c diamide. 2 ATP + 2 Cob(II)yrinate a,c diamide + [Reduced NADPH---hemoprotein reductase] <=> 2 Triphosphate + 2 Adenosyl cobyrinate a,c diamide + [Oxidized NADPH---hemoprotein reductase] (R12184, EC 2.5.1.17). Catalysed by cob(I)alamin adenosyltransferase: cobO (GKQ23_12830).
Coproporphyrin III => Fe-coproporphyrin III. Fe-coproporphyrin III + 2 H+ <=> Coproporphyrin III + Fe2+ (R11329, EC 4.99.1.9). Catalysed by protoporphyrin/coproporphyrin ferrochelatase: GKQ23_18375.
D-Fructose 6-phosphate => D-Mannose 6-phosphate. D-Mannose 6-phosphate <=> D-Fructose 6-phosphate (R00772, EC 5.3.1.8). Catalysed by mannose-6-phosphate isomerase: manA (GKQ23_11550).
D-Glucose 1-phosphate => UDP-glucose. UTP + D-Glucose 1-phosphate <=> Diphosphate + UDP-glucose (R00289, EC 2.7.7.9). Catalysed by UTP--glucose-1-phosphate uridylyltransferase: galF (GKQ23_09065), galU (GKQ23_13330).
UDP-glucose => UDP-glucuronate. UDP-glucose + H2O + 2 NAD+ <=> UDP-glucuronate + 2 NADH + 2 H+ (R00286, EC 1.1.1.22). Catalysed by UDPglucose 6-dehydrogenase: GKQ23_13325.
L-Gulonate => L-Gulono-1,4-lactone. L-Gulono-1,4-lactone + H2O <=> L-Gulonate (R02933, EC 3.1.1.17). Catalysed by gluconolactonase: GKQ23_21560.
Thiamin monophosphate => Thiamine. Thiamin monophosphate + H2O <=> Thiamine + Orthophosphate (R02135, EC 3.1.3.1). Catalysed by alkaline phosphatase: GKQ23_12190.
3-Aminopropanal => beta-Alanine. 3-Aminopropanal + NAD+ + H2O <=> beta-Alanine + NADH + H+ (R00904, EC 1.2.1.3). Catalysed by aldehyde dehydrogenase (NAD+): GKQ23_09775.
8-Amino-7-(carboxyamino)nonanoate => Dethiobiotin. 8-Amino-7-(carboxyamino)nonanoate + ATP <=> Dethiobiotin + ADP + Orthophosphate (R12934, EC 6.3.3.3). Catalysed by dethiobiotin synthetase: bioD.
Chorismate => 4-Amino-4-deoxychorismate. Chorismate + L-Glutamine <=> 4-Amino-4-deoxychorismate + L-Glutamate (R01716, EC 2.6.1.85). Catalysed by para-aminobenzoate synthetase component II: GKQ23_02915; para-aminobenzoate synthetase component I: pabB (GKQ23_13855).
4-Amino-4-deoxychorismate => 4-Aminobenzoate. 4-Amino-4-deoxychorismate <=> 4-Aminobenzoate + Pyruvate (R05553, EC 4.1.3.38). Catalysed by 4-amino-4-deoxychorismate lyase: pabC (GKQ23_15330).
Phylloquinone => Phylloquinol. Phylloquinone + NADH + H+ <=> Phylloquinol + NAD+ (R03816, EC 1.6.5.2). Catalysed by NAD(P)H dehydrogenase (quinone): GKQ23_01320.
Heme => Heme O. Heme + H2O + trans,trans-Farnesyl diphosphate <=> Heme O + Diphosphate (R07411, EC 2.5.1.141). Catalysed by heme o synthase: cyoE (GKQ23_18640).
GTP => 7,8-Dihydroneopterin 3'-triphosphate. GTP + H2O <=> 7,8-Dihydroneopterin 3'-triphosphate + Formate (R00424, EC 3.5.4.16). Catalysed by GTP cyclohydrolase IA: folE.
7,8-Dihydroneopterin 3'-triphosphate => 6-Pyruvoyltetrahydropterin. 7,8-Dihydroneopterin 3'-triphosphate <=> 6-Pyruvoyltetrahydropterin + Triphosphate (R04286, EC 4.2.3.12). Catalysed by 6-pyruvoyltetrahydropterin/6-carboxytetrahydropterin synthase: queD (GKQ23_05815).
4-Methyl-5-(2-phosphooxyethyl)thiazole + 4-Amino-5-hydroxymethyl-2-methylpyrimidine diphosphate => Thiamin monophosphate. 4-Amino-5-hydroxymethyl-2-methylpyrimidine diphosphate + 4-Methyl-5-(2-phosphooxyethyl)thiazole <=> Diphosphate + Thiamin monophosphate (R03223, EC 2.5.1.3). Catalysed by thiamine-phosphate pyrophosphorylase: thiE.
Menaquinone => Menaquinol. Menaquinone + H+ + NADH <=> Menaquinol + NAD+ (R02964, EC 1.6.5.2). Catalysed by NAD(P)H dehydrogenase (quinone): GKQ23_01320.
NAD+ => NADP+. ATP + NAD+ <=> ADP + NADP+ (R00104, EC 2.7.1.23). Catalysed by NAD+ kinase: nadK (GKQ23_06725).
Dihydrofolate <=> Folate. Dihydrofolate + NAD+ <=> Folate + NADH + H+ (R02235, EC 1.5.1.3). Catalysed by dihydrofolate reductase: folA.
Folate => Tetrahydrofolate. Tetrahydrofolate + 2 NAD+ <=> Folate + 2 NADH + 2 H+ (R00937, EC 1.5.1.3). Catalysed by dihydrofolate reductase: folA.
Tetrahydrofolate <=> THF-L-glutamate. ATP + Tetrahydrofolate + L-Glutamate <=> ADP + Orthophosphate + THF-L-glutamate (R00942, EC 6.3.2.17). Catalysed by dihydrofolate synthase / folylpolyglutamate synthase: folC.
Folate => Tetrahydrofolate. Tetrahydrofolate + 2 NADP+ <=> Folate + 2 NADPH + 2 H+ (R00940, EC 1.5.1.3). Catalysed by dihydrofolate reductase: folA.
Dihydrofolate <=> Folate. Dihydrofolate + NADP+ <=> Folate + NADPH + H+ (R02236, EC 1.5.1.3). Catalysed by dihydrofolate reductase: folA.
UDP-glucuronate <=> UDP-D-galacturonate (R01385, EC 5.1.3.6). Catalysed by UDP-glucuronate 4-epimerase: GKQ23_13320.
Thiamine => 5-(2-Hydroxyethyl)-4-methylthiazole + 4-Amino-5-hydroxymethyl-2-methylpyrimidine. Thiamine + H2O <=> 4-Amino-5-hydroxymethyl-2-methylpyrimidine + 5-(2-Hydroxyethyl)-4-methylthiazole + H+ (R02133, EC 3.5.99.2). Catalysed by thiaminase (transcriptional activator TenA): tenA (GKQ23_09395), GKQ23_15040.
4-Amino-5-hydroxymethyl-2-methylpyrimidine => 4-Amino-2-methyl-5-(phosphooxymethyl)pyrimidine. ATP + 4-Amino-5-hydroxymethyl-2-methylpyrimidine <=> ADP + 4-Amino-2-methyl-5-(phosphooxymethyl)pyrimidine (R03471, EC 2.7.1.49). Catalysed by hydroxymethylpyrimidine/phosphomethylpyrimidine kinase: thiD.
5-(2-Hydroxyethyl)-4-methylthiazole => 4-Methyl-5-(2-phosphooxyethyl)thiazole. ATP + 5-(2-Hydroxyethyl)-4-methylthiazole <=> ADP + 4-Methyl-5-(2-phosphooxyethyl)thiazole (R04448, EC 2.7.1.50). Catalysed by hydroxyethylthiazole kinase: thiM (GKQ23_08965).
Enzyme N6-(dihydrolipoyl)lysine <=> Enzyme N6-(lipoyl)lysine. Enzyme N6-(dihydrolipoyl)lysine + NAD+ <=> Enzyme N6-(lipoyl)lysine + NADH + H+ (R07618, EC 1.8.1.4). Catalysed by dihydrolipoyl dehydrogenase: lpdA (GKQ23_19740).
Pyridoxal <=> Pyridoxal phosphate. ATP + Pyridoxal <=> ADP + Pyridoxal phosphate (R00174, EC 2.7.1.35). Catalysed by pyridoxine kinase: pdxY (GKQ23_11365).
L-Methionine => S-Adenosyl-L-methionine. Orthophosphate + Diphosphate + S-Adenosyl-L-methionine <=> ATP + L-Methionine + H2O (R00177, EC 2.5.1.6). Catalysed by S-adenosylmethionine synthetase: metK (GKQ23_05145).
Nicotinate => Nicotinate D-ribonucleotide. Nicotinate D-ribonucleotide + Diphosphate + ADP + Orthophosphate <=> Nicotinate + 5-Phospho-alpha-D-ribose 1-diphosphate + ATP + H2O + H+ (R01724, EC 6.3.4.21). Catalysed by nicotinate phosphoribosyltransferase: pncB (GKQ23_16175).
Cob(I)alamin => Cobamide coenzyme. ATP + Cob(I)alamin <=> Triphosphate + Cobamide coenzyme (R01492, EC 2.5.1.17). Catalysed by cob(I)alamin adenosyltransferase: cobO.
Pyridoxine <=> Pyridoxine phosphate. ATP + Pyridoxine <=> ADP + Pyridoxine phosphate (R01909, EC 2.7.1.35). Catalysed by pyridoxine kinase: pdxY.
L-Cysteine => [Enzyme]-S-sulfanylcysteine. [Enzyme]-cysteine + L-Cysteine <=> [Enzyme]-S-sulfanylcysteine + L-Alanine (R07460, EC 2.8.1.7). Catalysed by cysteine desulfurase: GKQ23_06950.
Octanoic acid => [Lipoyl-carrier protein E2]-N6-octanoyl-L-lysine. ATP + Octanoic acid + Lipoyl-carrier protein E2 <=> [Lipoyl-carrier protein E2]-N6-octanoyl-L-lysine + AMP + Diphosphate (R12429, EC 6.3.1.20). Catalysed by lipoate---protein ligase: GKQ23_11995.
7,8-Dihydrobiopterin => Tetrahydrobiopterin. Tetrahydrobiopterin + NADP+ <=> 7,8-Dihydrobiopterin + NADPH + H+ (R11765, EC 1.5.1.3). Catalysed by dihydrofolate reductase: folA.
THF-polyglutamate <=> THF-polyglutamate. ATP + THF-polyglutamate(n) + L-Glutamate <=> ADP + Orthophosphate + THF-polyglutamate(n+1) (R04241, EC 6.3.2.17). Catalysed by dihydrofolate synthase / folylpolyglutamate synthase: folC.

Other genes on the map:
GKQ23_03930: SCP2 domain-containing protein [K24843]

Name of this pathway: Biosynthesis of cofactors - Erwinia sp. E602
KEGG pathway erwe01240

Modules complete in this genome:
Riboflavin biosynthesis, plants and bacteria, GTP => riboflavin/FMN/FAD (M00125)
Tetrahydrofolate biosynthesis, GTP => THF (M00126)
Adenine ribonucleotide biosynthesis, IMP => ADP,ATP (M00049)
De novo pyrimidine biosynthesis, glutamine (+ PRPP) => UMP (M00051)
Pyrimidine ribonucleotide biosynthesis, UMP => UDP/UTP,CDP/CTP (M00052)
NAD biosynthesis, aspartate => quinolinate => NAD (M00115)
Ubiquinone biosynthesis, prokaryotes, chorismate (+ polyprenyl-PP) => ubiquinol (M00117)
Glutathione biosynthesis, glutamate => glutathione (M00118)
Pantothenate biosynthesis, valine/L-aspartate => pantothenate (M00119)
Coenzyme A biosynthesis, pantothenate => CoA (M00120)
Heme biosynthesis, plants and bacteria, glutamate => heme (M00121)
Biotin biosynthesis, pimeloyl-ACP/CoA => biotin (M00123)
Pyridoxal phosphate biosynthesis, erythrose-4P => pyridoxal-P (M00124)
Siroheme biosynthesis, glutamyl-tRNA => siroheme (M00846)
Lipoic acid biosynthesis, plants and bacteria, octanoyl-ACP => dihydrolipoyl-E2/H (M00881)
Molybdenum cofactor biosynthesis, GTP => molybdenum cofactor (M00880)
Ubiquinone biosynthesis, O2-independent, prokaryotes, chorismate (+ polyprenyl-PP) => ubiquinol (M00989)
